Glycine, serine and threonine metabolism in an organism or community that the file does not name
Subsystem of buteonis_gcf (tomstoten/bionetwork_project), a genome-scale metabolic model of an organism or community that the file does not name. It holds 4 reactions.
The model file names no subsystems; reactions are grouped by the subsystem or pathway that their identifiers have in BiGG, VMH, KEGG or MetaCyc, so a group may be only a fragment of its pathway.

reaction | equation | compartment | EC | gene rule | PMID
rxn06044_c: Cdp-Diacylglycerol:L-Serine 3-Phosphatidyltransferase | L-Serine + CDP-diacylglycerol <-> CMP + H+ + ps_BS | cytosol | 2.7.8.8 | - | -
rxn10770_c: choline dehydrogenase | Choline + NAD <-> Betaine aldehyde + NADH + H+ | cytosol | 1.1.1.1 | - | -
rxn19217_c: BADH | H2O + NAD + Betaine aldehyde <-> NADH + 2 H+ + BET | cytosol | 1.2.1.8 | - | -
rxn19870_c: Threonine Aldolase | Tetrahydrofolate + L-Serine <-> 5-10-Methylenetetrahydrofolate + H2O + Glycine | cytosol | 2.1.2.1 | - | -